# O-Antigen nucleotide sugar biosynthesis - Bacillus anthracis Ames Ancestor
KEGG pathway bar00541
Organism: Bacillus anthracis Ames Ancestor (Prokaryotes > Bacteria > Bacilli > Bacillus)
Derived from the reference map by orthology, which does not show that the pathway is active here.
Class: Metabolism > Glycan biosynthesis and metabolism

The O-antigen is a repetitive glycan polymer with a repeat unit of two to six sugar residues, and comprises the outermost and immunogenic domain of the lipopolysaccharide (map00540). Most of the sugar residues are derived from nucleotide sugars and the genes for their biosynthesis seem to be well conserved among Gram-negative bacterial species. They include UDP-sugars synthesized from Glc-1P via UDP-Glc or from GlcNAc-1P via UDP-GlcNAc, GDP-sugars synthesized from Fru-6P via GDP-Man, and dTDP-sugars and CDP-sugars synthesized from Glc-1P via dTDP-Glc and CDP-Glc, respectively. CMP-sugars are also synthesized from UDP-GlcNAc. The O-antigen nucleotide sugar biosynthesis genes often form gene clusters with glycosyltransferase genes and other processing genes such as for translocation and polymerization.

[dTDP-L-Rha biosynthesis, Glc-1P => dTDP-L-Rha (module M00793, complete in this genome)]
1) D-Glucose 1-phosphate => dTDP-glucose. dTTP + D-Glucose 1-phosphate <=> Diphosphate + dTDP-glucose (R02328, EC 2.7.7.24). Catalysed by glucose-1-phosphate thymidylyltransferase: GBAA_1228.
2) dTDP-glucose => dTDP-4-oxo-6-deoxy-D-glucose. dTDP-glucose <=> dTDP-4-oxo-6-deoxy-D-glucose + H2O (R06513, EC 4.2.1.46). Catalysed by dTDP-glucose 4,6-dehydratase: rfbB (GBAA_1230).
3) dTDP-4-oxo-6-deoxy-D-glucose <=> dTDP-4-dehydro-beta-L-rhamnose (R06514, EC 5.1.3.13). Catalysed by dTDP-4-dehydrorhamnose 3,5-epimerase: rfbC (GBAA_1229).
4) dTDP-4-dehydro-beta-L-rhamnose => dTDP-L-rhamnose. dTDP-L-rhamnose + NADP+ <=> dTDP-4-dehydro-beta-L-rhamnose + NADPH + H+ (R02777, EC 1.1.1.133). Catalysed by dTDP-4-dehydrorhamnose reductase: rfbD (GBAA_1231).

[UDP-ManNAcA biosynthesis, UDP-GlcNAc => UDP-ManNAcA (module M01014, complete in this genome)]
1) UDP-N-acetyl-alpha-D-glucosamine <=> UDP-N-acetyl-D-mannosamine (R00420, EC 5.1.3.14). Catalysed by UDP-N-acetylglucosamine 2-epimerase (non-hydrolysing): GBAA_5433, GBAA_5509.
2) UDP-N-acetyl-D-mannosamine => UDP-N-acetyl-D-mannosaminouronate. UDP-N-acetyl-D-mannosamine + 2 NAD+ + H2O <=> UDP-N-acetyl-D-mannosaminouronate + 2 NADH + 2 H+ (R03317, EC 1.1.1.336). Catalysed by UDP-N-acetyl-D-mannosaminuronic acid dehydrogenase: GBAA_5512.

[Further reactions]
* UDP-glucose => UDP-glucuronate. UDP-glucose + H2O + 2 NAD+ <=> UDP-glucuronate + 2 NADH + 2 H+ (R00286, EC 1.1.1.22). Catalysed by UDPglucose 6-dehydrogenase: GBAA_pXO1_0130, ugd (GBAA_5434).
* D-Glucose 1-phosphate <=> UDP-glucose. UTP + D-Glucose 1-phosphate <=> Diphosphate + UDP-glucose (R00289, EC 2.7.7.9). Catalysed by UTP--glucose-1-phosphate uridylyltransferase: GBAA_pXO1_0129, gtaB (GBAA_5152).
* N-Acetyl-alpha-D-glucosamine 1-phosphate => UDP-N-acetyl-alpha-D-glucosamine. UTP + N-Acetyl-alpha-D-glucosamine 1-phosphate <=> Diphosphate + UDP-N-acetyl-alpha-D-glucosamine (R00416, EC 2.7.7.23). Catalysed by bifunctional UDP-N-acetylglucosamine pyrophosphorylase / glucosamine-1-phosphate N-acetyltransferase: gcaD (GBAA_0048).

[Other genes on the map]
* galE2 (GBAA_5700): UDP-glucose 4-epimerase [K01784; EC 5.1.3.2]
* galE1 (GBAA_5505): UDP-glucose 4-epimerase [K01784; EC 5.1.3.2]

[Compounds on the reference map, across all species]
UDP-glucose; UDP-N-acetyl-alpha-D-glucosamine; UDP-alpha-D-galactose; D-Fructose 6-phosphate; GDP-mannose; D-Glucose 1-phosphate; CMP-N-acetylneuraminate; UDP-glucuronate; UDP-N-acetyl-D-galactosamine; N-Acetylneuraminate; D-Mannose 6-phosphate; GDP-L-fucose; CDP-glucose; UDP-D-galacturonate; D-Mannose 1-phosphate; N-Acetyl-D-mannosamine; dTDP-4-dehydro-beta-L-rhamnose; dTDP-glucose; UDP-N-acetyl-D-mannosamine; CDP-4-dehydro-6-deoxy-D-glucose; GDP-4-dehydro-6-deoxy-D-mannose; CDP-abequose; UDP-L-iduronate; GDP-6-deoxy-D-talose; GDP-6-deoxy-D-mannose; dTDP-6-deoxy-beta-L-talose; dTDP-L-rhamnose; CDP-3,6-dideoxy-D-glucose; CDP-3,6-dideoxy-D-mannose; UDP-alpha-D-galactofuranose; dTDP-4-amino-4,6-dideoxy-D-glucose; CDP-4-dehydro-3,6-dideoxy-D-glucose; dTDP-4-amino-4,6-dideoxy-D-galactose; N-Acetyl-alpha-D-glucosamine 1-phosphate; UDP-N-acetyl-2-amino-2-deoxy-D-glucuronate; UDP-2-acetamido-4-dehydro-2,6-dideoxyglucose; UDP-2-acetamido-4-amino-2,4,6-trideoxy-alpha-D-glucose; dTDP-4-acetamido-4,6-dideoxy-D-glucose; UDP-N-acetyl-D-mannosaminouronate; dTDP-D-fucose; dTDP-4-oxo-6-deoxy-D-glucose; dTDP-3-oxo-6-deoxy-D-glucose; dTDP-3-amino-3,6-dideoxy-D-glucose; UDP-N-acetyl-D-galactosaminuronic acid; CDP-4-dehydro-3,6-dideoxy-D-glucose epimer; CDP-ascarylose; UDP-2,3-diacetamido-2,3-dideoxy-alpha-D-glucuronate; UDP-2,3-diacetamido-2,3-dideoxy-alpha-D-mannuronate; UDP-2-acetamido-2,6-dideoxy-beta-L-arabino-hexos-4-ulose; dTDP-3-amino-3,6-dideoxy-alpha-D-galactopyranose; dTDP-3-dehydro-6-deoxy-alpha-D-galactopyranose; UDP-4-amino-4,6-dideoxy-N-acetyl-beta-L-altrosamine; UDP-2,4-bis(acetamido)-2,4,6-trideoxy-beta-L-altropyranose; 2,4-Bis(acetamido)-2,4,6-trideoxy-beta-L-altropyranose; Pseudaminic acid; CMP-pseudaminic acid; dTDP-3-acetamido-3,6-dideoxy-alpha-D-galactopyranose; UDP-2-acetamido-3-amino-2,3-dideoxy-alpha-D-glucuronate; UDP-2-acetamido-2-deoxy-alpha-D-ribo-hex-3-uluronate; dTDP-4-acetamido-4,6-dideoxy-alpha-D-galactose; GDP-4-dehydro-3,6-dideoxy-alpha-D-mannose; GDP-beta-L-colitose; GDP-4-amino-4,6-dideoxy-alpha-D-mannose; GDP-4-acetamido-4,6-dideoxy-alpha-D-mannose; dTDP-alpha-D-fucofuranose; UDP-2-acetamido-2,6-dideoxy-beta-L-talose; UDP-2-acetamido-2,6-dideoxy-beta-L-lyxo-4-hexulose; UDP-N-acetyl-beta-L-fucosamine; UDP-2-acetamido-2-deoxy-alpha-D-galacturonamide; UDP-2,3-dideoxy-2-acetamido-3-acetamidino-alpha-D-mannuronic acid; UDP-2-acetamido-4-(D-alanylamino)-2,4,6-trideoxy-alpha-D-glucopyranose; UDP-2-acetamido-4-(D-alanylamino)-2,4,6-trideoxy-alpha-D-mannopyranose; 2-Acetamido-4-(D-alanylamino)-2,4,6-trideoxy-D-mannopyranose; 5-N-Acetyl-7-N-(D-alanyl)-legionaminic acid; CMP-5-N-acetyl-7-N-(D-alanyl)-legionaminic acid; UDP-2,4-diacetamido-2,4,6-trideoxy-beta-L-idose; UDP-2,4-diacetamido-2,4,6-trideoxy-beta-L-gulose; 2,4-Diacetamido-2,4,6-trideoxy-beta-L-gulose; 5,7-Diacetamido-3,5,7,9-tetradeoxy-L-glycero-D-galacto-non-2-ulosonic acid; CMP-5,7-diacetamido-3,5,7,9-tetradeoxy-L-glycero-D-galacto-non-2-ulosonic acid; dTDP-3-acetamido-3,6-dideoxy-alpha-D-glucose; UDP-2-acetamido-2,6-dideoxy-beta-L-mannose; UDP-2-acetamido-2,6-dideoxy-beta-L-glucose; UDP-2-acetamido-2,6-dideoxy-alpha-D-galactose; UDP-2-acetamido-2,6-dideoxy-alpha-D-glucose; UDP-2,6-dideoxy-2-acetamidino-beta-L-galactose; UDP-4-amino-4,6-dideoxy-N-acetyl-beta-L-idosamine; GDP-N-formyl-alpha-D-perosamine; UDP-2-acetamido-4-amino-2,4,6-trideoxy-D-galactose; UDP-2-acetamido-2-deoxy-L-altruronic acid

[Modules complete in this genome]
* dTDP-L-Rha biosynthesis, Glc-1P => dTDP-L-Rha (M00793)
* UDP-ManNAcA biosynthesis, UDP-GlcNAc => UDP-ManNAcA (M01014)

[Related pathways]
* Amino sugar and nucleotide sugar metabolism
